AGORA2 Streptococcus agalactiae GB00653: Nucleotide salvage pathway
Organism: Streptococcus agalactiae GB00653
4 reactions and 8 genes.

- Adenine + 5-Phospho-alpha-D-ribose 1-diphosphate => AMP + Diphosphate in the cytosol. Adenine Phosphoribosyltransferase (EC 2.4.2.7, 2.4.2.8), encoded by SAG0336_RS119180 or QOR44_RS06015 [WP_000365343.1].
- Guanine + 5-Phospho-alpha-D-ribose 1-diphosphate => GMP + Diphosphate in the cytosol. Guanine Phosphoribosyltransferase (EC 2.4.2.22, 2.4.2.7, 2.4.2.8), encoded by hpt [WP_000892188.1] or SAG0336_RS119395.
- Hypoxanthine + 5-Phospho-alpha-D-ribose 1-diphosphate => IMP + Diphosphate in the cytosol. Hypoxanthine Phosphoribosyltransferase (Hypoxanthine) (EC 2.4.2.8), encoded by SAG0336_RS119395 or hpt [WP_000892188.1].
- 5-Phospho-alpha-D-ribose 1-diphosphate + uracil => Diphosphate + UMP in the cytosol. uracil phosphoribosyltransferase (EC 2.4.2.9), encoded by (SAG0336_RS116280 or upp [WP_000514490.1] or SAG0336_RS120830 or QOR44_RS02145 [WP_000156042.1]) and SAG0336_RS116280.